Inositol phosphate metabolism in Lactobacillus rhamnosus ATCC 8530
Subsystem of AGORA2 Lactobacillus rhamnosus ATCC 8530, a genome-scale metabolic model of Lactobacillus rhamnosus ATCC 8530, version 2.01. It holds 10 reactions and 14 genes.
Reactions are grouped by the subsystem they have in other AGORA2 strains.

1. ATP:1D-Myo-Inositol-1, 3, 4, 6-Tetrakisphosphate 5-Phosphotransferase (HMR_6568), EC 2.7.1.140
   ATP + myo-inositol 1,3,4,6-tetrakisphosphate(8-) => ADP + proton + myo-inositol 1,3,4,5,6-pentakisphosphate(10-)  (cytoplasm)
   Genes: lacC [WP_014571165.1] or LRHK_RS02040 or LRHK_RS03015 or EL173_RS02195 [WP_005691511.1]

2. Myo-Inositol 1-Phosphatase (MI1PP), EC 3.1.3.25
   Water + 1D-myo-inositol 1-phosphate(2-) => myo-inositol + hydrogenphosphate  (cytoplasm)
   Genes: LRHK_RS05950

3. inositol 2 dehydrogenase (INS2D), EC 1.1.1.18
   myo-inositol + Nicotinamide adenine dinucleotide => 2-Inosose + proton + Nicotinamide adenine dinucleotide - reduced  (cytoplasm)
   Genes: LRHK_RS01235 or LRHK_RS01230 or iolG [WP_005690025.1] or EL173_RS01330 [WP_005690027.1]

4. 2-Inosose dehydratase (2INSD), EC 4.2.1.44
   2-Inosose => D-2,3-Diketo 4-deoxy-epi-inositol + Water  (cytoplasm)
   Genes: LRHK_RS01240

5. D-2,3-Diketo 4-deoxy-epi-inositol dehydratase (DKDID), EC 3.7.1
   D-2,3-Diketo 4-deoxy-epi-inositol + Water => 2-deoxy-5-keto-D-gluconic acid + proton  (cytoplasm)
   Genes: LRHK_RS01225

6. 5-deoxy-glucuronate isomerase (EC 5.3.1.-) (5DGCLURI), EC 5.3.1.30
   5-Deoxy glucuronic acid <=> 2-deoxy-5-keto-D-gluconic acid  (cytoplasm)
   Genes: LRHK_RS01215 or iolB [WP_014571061.1]

7. 2-Deoxy-5-Keto-D-gluconate kinase (D5KGK), EC 2.7.1.92
   ATP + 2-deoxy-5-keto-D-gluconic acid => ADP + 6-phosphonato-5-dehydro-2-deoxy-D-gluconate(3-) + proton  (cytoplasm)
   Genes: LRHK_RS01220 and (iolB [WP_014571061.1] or LRHK_RS01215)

8. D-2,3-Dikety 4-deoxy-epi-inisitol dehydratase (DKDID2), EC 3.7.1.22
   D-2,3-Diketo 4-deoxy-epi-inositol + Water => 5-Deoxy glucuronic acid + proton  (cytoplasm)
   Genes: LRHK_RS01225

9. Myo-Inositol 3-Phosphatase (MI3PP), EC 3.1.3.25
   Water + 1D-myo-inositol 3-phosphate(2-) => myo-inositol + hydrogenphosphate  (cytoplasm)
   Genes: LRHK_RS05950

10. Myo-Inositol 4-Phosphatase (MI4PP), EC 3.1.3.25
   Water + 1D-myo-inositol 4-phosphate(2-) => myo-inositol + hydrogenphosphate  (cytoplasm)
   Genes: LRHK_RS05950